Pathway: Biosynthesis of cofactors - Pseudomonas azerbaijanorientalis (part 2 of 2)
KEGG pathway paze01240
Organism: Pseudomonas azerbaijanorientalis (Prokaryotes > Bacteria > other Gammaproteobacteria > Pseudomonas)
The steps and any description are KEGG's general ones. This genome's genes are matched to them by orthology.

[Coenzyme A biosynthesis, pantothenate => CoA (module M00120, complete in this genome)]
Step 3: (R)-4'-Phosphopantothenoyl-L-cysteine => Pantetheine 4'-phosphate. (R)-4'-Phosphopantothenoyl-L-cysteine <=> Pantetheine 4'-phosphate + CO2 (R03269, EC 4.1.1.36). Catalysed by phosphopantothenoylcysteine decarboxylase / phosphopantothenate---cysteine ligase: coaBC.
Step 4: Pantetheine 4'-phosphate => Dephospho-CoA. ATP + Pantetheine 4'-phosphate <=> Diphosphate + Dephospho-CoA (R03035, EC 2.7.7.3). Catalysed by pantetheine-phosphate adenylyltransferase: coaD (KSS91_27280).
Step 5: Dephospho-CoA => CoA. ATP + Dephospho-CoA <=> ADP + CoA (R00130, EC 2.7.1.24). Catalysed by dephospho-CoA kinase: coaE (KSS91_24725).

[Biotin biosynthesis, pimeloyl-ACP/CoA => biotin (module M00123, complete in this genome)]
Step 1: Pimeloyl-[acyl-carrier protein] => 8-Amino-7-oxononanoate. Pimeloyl-[acyl-carrier protein] + L-Alanine <=> 8-Amino-7-oxononanoate + Acyl-carrier protein + CO2 (R10124, EC 2.3.1.47). Catalysed by 8-amino-7-oxononanoate synthase: bioF (KSS91_26475).
Step 2: New starting compound: Pimeloyl-CoA => 8-Amino-7-oxononanoate. Pimeloyl-CoA + L-Alanine <=> 8-Amino-7-oxononanoate + CoA + CO2 (R03210, EC 2.3.1.47). Catalysed by 8-amino-7-oxononanoate synthase: bioF.
Step 3: 8-Amino-7-oxononanoate => 7,8-Diaminononanoate. S-Adenosyl-L-methionine + 8-Amino-7-oxononanoate <=> S-Adenosyl-4-methylthio-2-oxobutanoate + 7,8-Diaminononanoate (R03231, EC 2.6.1.62). Catalysed by adenosylmethionine---8-amino-7-oxononanoate aminotransferase: KSS91_26970.
Step 4: 7,8-Diaminononanoate => Dethiobiotin. ATP + 7,8-Diaminononanoate + CO2 <=> ADP + Orthophosphate + Dethiobiotin (R03182, EC 6.3.3.3). Catalysed by dethiobiotin synthetase: bioD (KSS91_26460).
Step 5: Dethiobiotin => Biotin. Dethiobiotin + Sulfur donor + 2 S-Adenosyl-L-methionine + 2 e- + 2 H+ <=> Biotin + 2 L-Methionine + 2 5'-Deoxyadenosine (R01078, EC 2.8.1.6). Catalysed by biotin synthase: bioB (KSS91_26480).

[Molybdenum cofactor biosynthesis, GTP => molybdenum cofactor (module M00880, complete in this genome)]
Step 1: GTP => (8S)-3',8-Cyclo-7,8-dihydroguanosine 5'-triphosphate. GTP + S-Adenosyl-L-methionine + Reduced acceptor <=> (8S)-3',8-Cyclo-7,8-dihydroguanosine 5'-triphosphate + 5'-Deoxyadenosine + L-Methionine + Acceptor (R09394, EC 4.1.99.22). Catalysed by GTP 3',8-cyclase: moaA (KSS91_16890), KSS91_21680.
Step 2: (8S)-3',8-Cyclo-7,8-dihydroguanosine 5'-triphosphate => Precursor Z. (8S)-3',8-Cyclo-7,8-dihydroguanosine 5'-triphosphate + H2O <=> Precursor Z + Diphosphate (R11372, EC 4.6.1.17). Catalysed by cyclic pyranopterin monophosphate synthase: moaC (KSS91_16920), moaC (KSS91_23825).
Step 3: Precursor Z => Molybdopterin. Precursor Z + 2 Thiocarboxy-[sulfur-carrier protein] <=> Molybdopterin + 2 Sulfur-carrier protein (R09395, EC 2.8.1.12). Catalysed by molybdopterin synthase catalytic subunit: moaE (KSS91_16930), moaE (KSS91_23815).
Step 4: Molybdopterin => Adenylated molybdopterin. ATP + Molybdopterin <=> Diphosphate + Adenylated molybdopterin (R09726, EC 2.7.7.75). Catalysed by molybdopterin adenylyltransferase: moaB (KSS91_08240).
Step 5: Adenylated molybdopterin => Molybdoenzyme molybdenum cofactor. Adenylated molybdopterin + Molybdate <=> Molybdoenzyme molybdenum cofactor + AMP + H2O (R09735, EC 2.10.1.1). Catalysed by molybdopterin molybdotransferase: KSS91_08245, KSS91_16900.

[Adenine ribonucleotide biosynthesis, IMP => ADP,ATP (module M00049, complete in this genome)]
Step 1: IMP => N6-(1,2-Dicarboxyethyl)-AMP. GTP + IMP + L-Aspartate <=> GDP + Orthophosphate + N6-(1,2-Dicarboxyethyl)-AMP (R01135, EC 6.3.4.4). Catalysed by adenylosuccinate synthase: KSS91_03155.
Step 2: N6-(1,2-Dicarboxyethyl)-AMP => AMP. N6-(1,2-Dicarboxyethyl)-AMP <=> Fumarate + AMP (R01083, EC 4.3.2.2). Catalysed by adenylosuccinate lyase: purB (KSS91_18535).
Step 3: AMP => ADP. ATP + AMP <=> 2 ADP (R00127, EC 2.7.4.3). Catalysed by adenylate kinase: adk (KSS91_06155).
Step 4: ADP => ATP. ATP + NDP <=> ADP + Nucleoside triphosphate (R00331, EC 2.7.4.6). Catalysed by nucleoside-diphosphate kinase: ndk.

[Lipoic acid biosynthesis, plants and bacteria, octanoyl-ACP => dihydrolipoyl-E2/H (module M00881, complete in this genome)]
Step 1: Octanoyl-[acp] => [Lipoyl-carrier protein E2]-N6-octanoyl-L-lysine. Octanoyl-[acp] + Lipoyl-carrier protein E2 <=> [Lipoyl-carrier protein E2]-N6-octanoyl-L-lysine + Acyl-carrier protein (R12427, EC 2.3.1.181). Catalysed by lipoyl(octanoyl) transferase: lipB (KSS91_25395).
Step 2: [Lipoyl-carrier protein E2]-N6-octanoyl-L-lysine => Enzyme N6-(dihydrolipoyl)lysine. [Lipoyl-carrier protein E2]-N6-octanoyl-L-lysine + [Fe-S] cluster scaffold protein carrying a [4Fe-4S]2+ cluster + 2 S-Adenosyl-L-methionine + 2 Reduced [2Fe-2S] ferredoxin + 8 H+ <=> Enzyme N6-(dihydrolipoyl)lysine + [Fe-S] cluster scaffold protein + 2 Hydrogen sulfide + 4 Fe2+ + 2 L-Methionine + 2 5'-Deoxyadenosine + 2 Oxidized [2Fe-2S] ferredoxin (R12423, EC 2.8.1.8). Catalysed by lipoyl synthase: lipA (KSS91_18310), lipA (KSS91_25390).
Step 3: From the substrate of step 1: Octanoyl-[acp] => [Glycine cleavage system H]-N6-octanoyl-L-lysine. Octanoyl-[acp] + Glycine cleavage system H <=> [Glycine cleavage system H]-N6-octanoyl-L-lysine + Acyl-carrier protein (R12428, EC 2.3.1.181). Catalysed by lipoyl(octanoyl) transferase: lipB.
Step 4: [Glycine cleavage system H]-N6-octanoyl-L-lysine => Dihydrolipoylprotein. [Glycine cleavage system H]-N6-octanoyl-L-lysine + [Fe-S] cluster scaffold protein carrying a [4Fe-4S]2+ cluster + 2 S-Adenosyl-L-methionine + 2 Reduced [2Fe-2S] ferredoxin + 8 H+ <=> Dihydrolipoylprotein + [Fe-S] cluster scaffold protein + 2 Hydrogen sulfide + 4 Fe2+ + 2 L-Methionine + 2 5'-Deoxyadenosine + 2 Oxidized [2Fe-2S] ferredoxin (R12424, EC 2.8.1.8). Catalysed by lipoyl synthase: lipA.

[Glutathione biosynthesis, glutamate => glutathione (module M00118, complete in this genome)]
Step 1: L-Glutamate => gamma-L-Glutamyl-L-cysteine. ATP + L-Glutamate + L-Cysteine <=> ADP + Orthophosphate + gamma-L-Glutamyl-L-cysteine (R00894, EC 6.3.2.2). Catalysed by glutamate---cysteine ligase: gshA (KSS91_01770).
Step 2: gamma-L-Glutamyl-L-cysteine => Glutathione. ATP + gamma-L-Glutamyl-L-cysteine + Glycine <=> ADP + Orthophosphate + Glutathione (R00497, EC 6.3.2.3). Catalysed by glutathione synthase: gshB (KSS91_27085).

[Cobalamin biosynthesis, anaerobic, uroporphyrinogen III => sirohydrochlorin => cobyrinate a,c-diamide (module M00924, partly present)]
Step 1: Uroporphyrinogen III => Precorrin 2. Reaction R03194 (cysG, cobA, KSS91_27915), as in step 6 of module M00846.
Step 2: Precorrin 2 => Sirohydrochlorin. Reaction R03947 (cysG), as in step 7 of module M00846.
Step 3: Sirohydrochlorin => Cobalt-sirohydrochlorin. Reaction R05807. No gene is listed for this step.
Step 4: Cobalt-sirohydrochlorin => Cobalt-factor III. Cobalt-sirohydrochlorin + S-Adenosyl-L-methionine <=> Cobalt-factor III + S-Adenosyl-L-homocysteine (R05808, EC 2.1.1.151). Catalysed by precorrin-2/cobalt-factor-2 C20-methyltransferase: KSS91_03570.
Step 5: Cobalt-factor III => Cobalt-precorrin 4. S-Adenosyl-L-methionine + Cobalt-factor III + Reduced acceptor <=> S-Adenosyl-L-homocysteine + Cobalt-precorrin 4 + Acceptor (R11580, EC 2.1.1.272). Catalysed by cobalt-precorrin 5A hydrolase / cobalt-factor III methyltransferase / precorrin-3B C17-methyltransferase: cobJ (KSS91_03575).
Step 6: Cobalt-precorrin 4 => Cobalt-precorrin 5A. Cobalt-precorrin 4 + S-Adenosyl-L-methionine <=> Cobalt-precorrin 5A + S-Adenosyl-L-homocysteine (R05810, EC 2.1.1.271). Catalysed by precorrin-4/cobalt-precorrin-4 C11-methyltransferase: cobM (KSS91_12885).
Step 7: Cobalt-precorrin 5A => Cobalt-precorrin 5B. Cobalt-precorrin 5A + H2O <=> Cobalt-precorrin 5B + Acetaldehyde (R07772, EC 3.7.1.12). Catalysed by cobalt-precorrin 5A hydrolase: KSS91_12890; cobalt-precorrin 5A hydrolase / cobalt-factor III methyltransferase / precorrin-3B C17-methyltransferase: cobJ.
Step 8: Cobalt-precorrin 5B => Cobalt-precorrin 6. Cobalt-precorrin 5B + S-Adenosyl-L-methionine <=> Cobalt-precorrin 6 + S-Adenosyl-L-homocysteine (R07773, EC 2.1.1.195). Catalysed by cobalt-precorrin-5B (C1)-methyltransferase: KSS91_03545.
Step 9: Cobalt-precorrin 6 => Cobalt-dihydro-precorrin 6. Cobalt-precorrin 6 + NADH + H+ <=> Cobalt-dihydro-precorrin 6 + NAD+ (R05812, EC 1.3.1.106). Catalysed by precorrin-6A/cobalt-precorrin-6A reductase: KSS91_03540.
Step 10: Cobalt-dihydro-precorrin 6 => Cobalt-precorrin 7. Cobalt-dihydro-precorrin 6 + S-Adenosyl-L-methionine <=> Cobalt-precorrin 7 + S-Adenosyl-L-homocysteine + CO2 (R07774, EC 2.1.1.196). Catalysed by precorrin-6B C5,15-methyltransferase / cobalt-precorrin-6B C5,C15-methyltransferase: cbiE (KSS91_03550).
Step 11: Cobalt-precorrin 7 => Cobalt-precorrin 8. Cobalt-precorrin 7 + S-Adenosyl-L-methionine <=> Cobalt-precorrin 8 + S-Adenosyl-L-homocysteine (R07775, EC 2.1.1.289). Catalysed by precorrin-6B C5,15-methyltransferase / cobalt-precorrin-6B C5,C15-methyltransferase: cbiE.
Step 12: Cobalt-precorrin 8 <=> Cobyrinate (R05814, EC 5.4.99.60). Catalysed by precorrin-8X/cobalt-precorrin-8 methylmutase: KSS91_03565.
Step 13: Cobyrinate => Cob(II)yrinate a,c diamide. Cobyrinate + 2 L-Glutamine + 2 ATP + 2 H2O <=> Cob(II)yrinate a,c diamide + 2 L-Glutamate + 2 ADP + 2 Orthophosphate (R05815, EC 6.3.5.11). Catalysed by cobyrinic acid a,c-diamide synthase: KSS91_20450.

[Cobalamin biosynthesis, aerobic, uroporphyrinogen III => precorrin 2 => cobyrinate a,c-diamide (module M00925, partly present)]
Step 1: Uroporphyrinogen III => Precorrin 2. Reaction R03194 (cysG, cobA, KSS91_27915), as in step 6 of module M00846.
Step 2: Precorrin 2 => Precorrin 3A. S-Adenosyl-L-methionine + Precorrin 2 <=> S-Adenosyl-L-homocysteine + Precorrin 3A + H+ (R03948, EC 2.1.1.130). Catalysed by precorrin-2/cobalt-factor-2 C20-methyltransferase: KSS91_03570.
Step 3: Precorrin 3A => Precorrin 3B. Precorrin 3A + Oxygen + NADH + H+ <=> Precorrin 3B + NAD+ + H2O (R05217, EC 1.14.13.83). Catalysed by precorrin-3B synthase: cobG (KSS91_03560).
Step 4: Precorrin 3B => Precorrin 4. S-Adenosyl-L-methionine + Precorrin 3B <=> S-Adenosyl-L-homocysteine + Precorrin 4 (R05180, EC 2.1.1.131). Catalysed by cobalt-precorrin 5A hydrolase / cobalt-factor III methyltransferase / precorrin-3B C17-methyltransferase: cobJ.
Step 5: Precorrin 4 => Precorrin 5. S-Adenosyl-L-methionine + Precorrin 4 <=> S-Adenosyl-L-homocysteine + Precorrin 5 (R05181, EC 2.1.1.133). Catalysed by precorrin-4/cobalt-precorrin-4 C11-methyltransferase: cobM.
Step 6: Precorrin 5 => Precorrin 6X. Precorrin 6X + Acetate + S-Adenosyl-L-homocysteine <=> Precorrin 5 + S-Adenosyl-L-methionine + H2O (R05219, EC 2.1.1.152). Catalysed by precorrin-6A synthase: cobF (KSS91_10890).
Step 7: Precorrin 6X => Precorrin 6Y. Precorrin 6Y + NADP+ <=> Precorrin 6X + NADPH + H+ (R05150, EC 1.3.1.54). Catalysed by precorrin-6A/cobalt-precorrin-6A reductase: KSS91_03540.
Step 8: Precorrin 6Y => Precorrin 8X. 2 S-Adenosyl-L-methionine + Precorrin 6Y <=> 2 S-Adenosyl-L-homocysteine + Precorrin 8X + CO2 (R05149, EC 2.1.1.132). Catalysed by precorrin-6B C5,15-methyltransferase / cobalt-precorrin-6B C5,C15-methyltransferase: cbiE.
Step 9: Precorrin 8X <=> Hydrogenobyrinate (R05177, EC 5.4.99.61). Catalysed by precorrin-8X/cobalt-precorrin-8 methylmutase: KSS91_03565.
Step 10: Hydrogenobyrinate => Hydrogenobyrinate a,c diamide. Hydrogenobyrinate + 2 L-Glutamine + 2 ATP + 2 H2O <=> Hydrogenobyrinate a,c diamide + 2 Orthophosphate + 2 L-Glutamate + 2 ADP (R05224, EC 6.3.5.9). Catalysed by cobyrinic acid a,c-diamide synthase: KSS91_20450.
Step 11: Hydrogenobyrinate a,c diamide => Cob(II)yrinate a,c diamide. Hydrogenobyrinate a,c diamide + Cobalt ion + ATP + H2O <=> Cob(II)yrinate a,c diamide + Orthophosphate + ADP + H+ (R05227, EC 6.6.1.2). Catalysed by cobaltochelatase CobN: cobN (KSS91_12910).

[Thiamine biosynthesis, prokaryotes, AIR (+ DXP/glycine) => TMP/TPP (module M00895, partly present)]
Step 1: Sulfur-carrier protein => Adenylyl-[sulfur-carrier protein]. Reaction R07459. No gene is listed for this step.
Step 2: Adenylyl-[sulfur-carrier protein] => Thiocarboxy-[sulfur-carrier protein]. [Enzyme]-S-sulfanylcysteine + Adenylyl-[sulfur-carrier protein] + Reduced acceptor <=> AMP + Thiocarboxy-[sulfur-carrier protein] + [Enzyme]-cysteine + Acceptor (R07461, EC 2.8.1.4). Catalysed by tRNA uracil 4-sulfurtransferase: thiI (KSS91_02235).
Step 3: New starting compound: Glycine => Iminoglycine. Glycine + Oxygen <=> Iminoglycine + Hydrogen peroxide (R07463, EC 1.4.3.19). Catalysed by glycine oxidase: thiO (KSS91_24815).
Step 4: 1-Deoxy-D-xylulose 5-phosphate + Iminoglycine + Thiocarboxy-[sulfur-carrier protein] => 2-[(2R,5Z)-2-Carboxy-4-methylthiazol-5(2H)-ylidene]ethyl phosphate. 1-Deoxy-D-xylulose 5-phosphate + Iminoglycine + Thiocarboxy-[sulfur-carrier protein] <=> 2-[(2R,5Z)-2-Carboxy-4-methylthiazol-5(2H)-ylidene]ethyl phosphate + Sulfur-carrier protein + 2 H2O (R10247, EC 2.8.1.10). Catalysed by thiazole synthase: KSS91_27190.
Step 5: 2-[(2R,5Z)-2-Carboxy-4-methylthiazol-5(2H)-ylidene]ethyl phosphate => 2-(2-Carboxy-4-methylthiazol-5-yl)ethyl phosphate. Reaction R09977. No gene is listed for this step.
Step 6: New starting compound: Aminoimidazole ribotide => 4-Amino-2-methyl-5-(phosphooxymethyl)pyrimidine. Aminoimidazole ribotide + S-Adenosyl-L-methionine <=> 4-Amino-2-methyl-5-(phosphooxymethyl)pyrimidine + 5'-Deoxyadenosine + L-Methionine + Formate + CO (R03472, EC 4.1.99.17). Catalysed by phosphomethylpyrimidine synthase: thiC (KSS91_02975).
Step 7: 4-Amino-2-methyl-5-(phosphooxymethyl)pyrimidine => 4-Amino-5-hydroxymethyl-2-methylpyrimidine diphosphate. ATP + 4-Amino-2-methyl-5-(phosphooxymethyl)pyrimidine <=> ADP + 4-Amino-5-hydroxymethyl-2-methylpyrimidine diphosphate (R04509, EC 2.7.4.7). Catalysed by hydroxymethylpyrimidine/phosphomethylpyrimidine kinase: KSS91_25300.
Step 8: 4-Amino-5-hydroxymethyl-2-methylpyrimidine diphosphate + 2-(2-Carboxy-4-methylthiazol-5-yl)ethyl phosphate => Thiamin monophosphate. 4-Amino-5-hydroxymethyl-2-methylpyrimidine diphosphate + 2-(2-Carboxy-4-methylthiazol-5-yl)ethyl phosphate <=> Thiamin monophosphate + Diphosphate + CO2 (R10712, EC 2.5.1.3). Catalysed by thiamine-phosphate pyrophosphorylase: thiE (KSS91_25305).
Step 9: Thiamin monophosphate => Thiamin diphosphate. ATP + Thiamin monophosphate <=> ADP + Thiamin diphosphate (R00617, EC 2.7.4.16). Catalysed by thiamine-monophosphate kinase: thiL (KSS91_25645).

[De novo pyrimidine biosynthesis, glutamine (+ PRPP) => UMP (module M00051, partly present)]
Step 1: L-Glutamine => Carbamoyl phosphate. 2 ATP + L-Glutamine + HCO3- + H2O <=> 2 ADP + Orthophosphate + L-Glutamate + Carbamoyl phosphate (R00575, EC 6.3.5.5). Catalysed by carbamoyl-phosphate synthase large subunit: carB (KSS91_04295); carbamoyl-phosphate synthase small subunit: carA (KSS91_04290).
Step 2: Carbamoyl phosphate => N-Carbamoyl-L-aspartate. Carbamoyl phosphate + L-Aspartate <=> Orthophosphate + N-Carbamoyl-L-aspartate (R01397, EC 2.1.3.2). Catalysed by aspartate carbamoyltransferase catalytic subunit: KSS91_27110.
Step 3: N-Carbamoyl-L-aspartate => (S)-Dihydroorotate. (S)-Dihydroorotate + H2O <=> N-Carbamoyl-L-aspartate (R01993, EC 3.5.2.3). Catalysed by dihydroorotase: pyrC (KSS91_23525), KSS91_27115.
Step 4: (S)-Dihydroorotate => Orotate. (S)-Dihydroorotate + Quinone <=> Orotate + Hydroquinone (R01868, EC 1.3.5.2). Catalysed by dihydroorotate dehydrogenase: KSS91_08910.
Step 5: Orotate + 5-Phospho-alpha-D-ribose 1-diphosphate => Orotidine 5'-phosphate. Orotidine 5'-phosphate + Diphosphate <=> Orotate + 5-Phospho-alpha-D-ribose 1-diphosphate (R01870, EC 2.4.2.10). Catalysed by orotate phosphoribosyltransferase: pyrE (KSS91_00130).
Step 6: Orotidine 5'-phosphate => UMP. Orotidine 5'-phosphate <=> UMP + CO2 (R00965, EC 4.1.1.23). Catalysed by orotidine-5'-phosphate decarboxylase: pyrF (KSS91_22005).

[C1-unit interconversion, prokaryotes (module M00140, partly present)]
Step 1: Tetrahydrofolate => 5,10-Methylenetetrahydrofolate. 5,10-Methylenetetrahydrofolate + Glycine + H2O <=> Tetrahydrofolate + L-Serine (R00945, EC 2.1.2.1). Catalysed by glycine hydroxymethyltransferase: KSS91_18305, KSS91_24990, KSS91_26620.
Step 2: 5,10-Methylenetetrahydrofolate <=> 5,10-Methenyltetrahydrofolate. 5,10-Methylenetetrahydrofolate + NADP+ <=> 5,10-Methenyltetrahydrofolate + NADPH (R01220, EC 1.5.1.5). Catalysed by methylenetetrahydrofolate dehydrogenase (NADP+) / methenyltetrahydrofolate cyclohydrolase: folD (KSS91_19055).
Step 3: 5,10-Methenyltetrahydrofolate <=> 10-Formyltetrahydrofolate. 5,10-Methenyltetrahydrofolate + H2O <=> 10-Formyltetrahydrofolate + H+ (R01655, EC 3.5.4.9). Catalysed by methylenetetrahydrofolate dehydrogenase (NADP+) / methenyltetrahydrofolate cyclohydrolase: folD.
Step 4: 10-Formyltetrahydrofolate => Tetrahydrofolate. Reaction R00943. No gene is listed for this step.

[Further reactions]
* 1,4-Dihydroxy-2-naphthoyl-CoA => 1,4-Dihydroxy-2-naphthoate. 1,4-Dihydroxy-2-naphthoyl-CoA + H2O <=> 1,4-Dihydroxy-2-naphthoate + CoA (R07262, EC 3.1.2.28). Catalysed by 1,4-dihydroxy-2-naphthoyl-CoA hydrolase: KSS91_22035.
* Demethylmenaquinol => Menaquinol. Demethylmenaquinol + S-Adenosyl-L-methionine <=> Menaquinol + S-Adenosyl-L-homocysteine (R09736, EC 2.1.1.163). Catalysed by demethylmenaquinone methyltransferase / 2-methoxy-6-polyprenyl-1,4-benzoquinol methylase: ubiE.
* Coproporphyrin III => Fe-coproporphyrin III. Fe-coproporphyrin III + 2 H+ <=> Coproporphyrin III + Fe2+ (R11329, EC 4.99.1.9). Catalysed by protoporphyrin/coproporphyrin ferrochelatase: hemH.
* D-Glucose 1-phosphate => UDP-glucose. UTP + D-Glucose 1-phosphate <=> Diphosphate + UDP-glucose (R00289, EC 2.7.7.9). Catalysed by UTP--glucose-1-phosphate uridylyltransferase: galU (KSS91_09390), galU (KSS91_13265).
* UDP-glucose => UDP-glucuronate. UDP-glucose + H2O + 2 NAD+ <=> UDP-glucuronate + 2 NADH + 2 H+ (R00286, EC 1.1.1.22). Catalysed by UDPglucose 6-dehydrogenase: KSS91_15565, KSS91_17700.
* 3-Aminopropanal => beta-Alanine. 3-Aminopropanal + NAD+ + H2O <=> beta-Alanine + NADH + H+ (R00904, EC 1.2.1.3). Catalysed by aldehyde dehydrogenase (NAD+): KSS91_15365, KSS91_15420.
* 8-Amino-7-(carboxyamino)nonanoate => Dethiobiotin. 8-Amino-7-(carboxyamino)nonanoate + ATP <=> Dethiobiotin + ADP + Orthophosphate (R12934, EC 6.3.3.3). Catalysed by dethiobiotin synthetase: bioD.
* Chorismate => 4-Amino-4-deoxychorismate. Chorismate + L-Glutamine <=> 4-Amino-4-deoxychorismate + L-Glutamate (R01716, EC 2.6.1.85). Catalysed by para-aminobenzoate synthetase component I: pabB (KSS91_19875).
* 4-Amino-4-deoxychorismate => 4-Aminobenzoate. 4-Amino-4-deoxychorismate <=> 4-Aminobenzoate + Pyruvate (R05553, EC 4.1.3.38). Catalysed by 4-amino-4-deoxychorismate lyase: pabC (KSS91_21710).
* Phylloquinone => Phylloquinol. Phylloquinone + NADH + H+ <=> Phylloquinol + NAD+ (R03816, EC 1.6.5.2). Catalysed by NAD(P)H dehydrogenase (quinone): KSS91_11635, KSS91_15415; NAD(P)H dehydrogenase (quinone): KSS91_10390, wrbA (KSS91_22170).
* Heme => Heme O. Heme + H2O + trans,trans-Farnesyl diphosphate <=> Heme O + Diphosphate (R07411, EC 2.5.1.141). Catalysed by heme o synthase: cyoE (KSS91_00980), cyoE (KSS91_05120).
* Heme O => Heme A. Heme O + H2O + 2 Acceptor <=> Heme A + 2 Reduced acceptor (R07412, EC 1.17.99.9). Catalysed by heme a synthase: KSS91_00975.
* GTP => 7,8-Dihydroneopterin 3'-triphosphate. GTP + H2O <=> 7,8-Dihydroneopterin 3'-triphosphate + Formate (R00424, EC 3.5.4.16). Catalysed by GTP cyclohydrolase IA: folE; GTP cyclohydrolase IB: KSS91_00485.
* 7,8-Dihydroneopterin 3'-triphosphate => 6-Pyruvoyltetrahydropterin. 7,8-Dihydroneopterin 3'-triphosphate <=> 6-Pyruvoyltetrahydropterin + Triphosphate (R04286, EC 4.2.3.12). Catalysed by 6-pyruvoyltetrahydropterin/6-carboxytetrahydropterin synthase: queD (KSS91_19570).
* 4-Methyl-5-(2-phosphooxyethyl)thiazole + 4-Amino-5-hydroxymethyl-2-methylpyrimidine diphosphate => Thiamin monophosphate. 4-Amino-5-hydroxymethyl-2-methylpyrimidine diphosphate + 4-Methyl-5-(2-phosphooxyethyl)thiazole <=> Diphosphate + Thiamin monophosphate (R03223, EC 2.5.1.3). Catalysed by thiamine-phosphate pyrophosphorylase: thiE.
* Menaquinone => Menaquinol. Menaquinone + H+ + NADH <=> Menaquinol + NAD+ (R02964, EC 1.6.5.2). Catalysed by NAD(P)H dehydrogenase (quinone): KSS91_11635, KSS91_15415; NAD(P)H dehydrogenase (quinone): KSS91_10390, wrbA.
* NAD+ => NADP+. ATP + NAD+ <=> ADP + NADP+ (R00104, EC 2.7.1.23). Catalysed by NAD+ kinase: KSS91_16055.
* Dihydrofolate <=> Folate. Dihydrofolate + NAD+ <=> Folate + NADH + H+ (R02235, EC 1.5.1.3). Catalysed by dihydrofolate reductase: KSS91_27350.
* Folate => Tetrahydrofolate. Tetrahydrofolate + 2 NAD+ <=> Folate + 2 NADH + 2 H+ (R00937, EC 1.5.1.3). Catalysed by dihydrofolate reductase: KSS91_27350.
* Tetrahydrofolate <=> THF-L-glutamate. ATP + Tetrahydrofolate + L-Glutamate <=> ADP + Orthophosphate + THF-L-glutamate (R00942, EC 6.3.2.17). Catalysed by dihydrofolate synthase / folylpolyglutamate synthase: folC.
* Folate => Tetrahydrofolate. Tetrahydrofolate + 2 NADP+ <=> Folate + 2 NADPH + 2 H+ (R00940, EC 1.5.1.3). Catalysed by dihydrofolate reductase: KSS91_27350.
* Dihydrofolate <=> Folate. Dihydrofolate + NADP+ <=> Folate + NADPH + H+ (R02236, EC 1.5.1.3). Catalysed by dihydrofolate reductase: KSS91_27350.
* UDP-glucuronate <=> UDP-D-galacturonate (R01385, EC 5.1.3.6). Catalysed by UDP-glucuronate 4-epimerase: KSS91_16855, KSS91_17705.
* 4-Amino-5-hydroxymethyl-2-methylpyrimidine => 4-Amino-2-methyl-5-(phosphooxymethyl)pyrimidine. ATP + 4-Amino-5-hydroxymethyl-2-methylpyrimidine <=> ADP + 4-Amino-2-methyl-5-(phosphooxymethyl)pyrimidine (R03471, EC 2.7.1.49). Catalysed by hydroxymethylpyrimidine/phosphomethylpyrimidine kinase: KSS91_25300.
* Enzyme N6-(dihydrolipoyl)lysine <=> Enzyme N6-(lipoyl)lysine. Enzyme N6-(dihydrolipoyl)lysine + NAD+ <=> Enzyme N6-(lipoyl)lysine + NADH + H+ (R07618, EC 1.8.1.4). Catalysed by dihydrolipoyl dehydrogenase: lpdA (KSS91_00535), lpdA (KSS91_16535), lpdA (KSS91_20580).
* Pyridoxal <=> Pyridoxal phosphate. ATP + Pyridoxal <=> ADP + Pyridoxal phosphate (R00174, EC 2.7.1.35). Catalysed by pyridoxine kinase: pdxY (KSS91_00455).
* L-Methionine => S-Adenosyl-L-methionine. Orthophosphate + Diphosphate + S-Adenosyl-L-methionine <=> ATP + L-Methionine + H2O (R00177, EC 2.5.1.6). Catalysed by S-adenosylmethionine synthetase: metK (KSS91_26885).
* Nicotinate => Nicotinate D-ribonucleotide. Nicotinate D-ribonucleotide + Diphosphate + ADP + Orthophosphate <=> Nicotinate + 5-Phospho-alpha-D-ribose 1-diphosphate + ATP + H2O + H+ (R01724, EC 6.3.4.21). Catalysed by nicotinate phosphoribosyltransferase: pncB (KSS91_03260).
* Cob(I)alamin => Cobamide coenzyme. ATP + Cob(I)alamin <=> Triphosphate + Cobamide coenzyme (R01492, EC 2.5.1.17). Catalysed by cob(I)alamin adenosyltransferase: KSS91_23075; cob(I)alamin adenosyltransferase: cobO.
* Pyridoxine <=> Pyridoxine phosphate. ATP + Pyridoxine <=> ADP + Pyridoxine phosphate (R01909, EC 2.7.1.35). Catalysed by pyridoxine kinase: pdxY.
* 3-(4-Hydroxyphenyl)pyruvate => Homogentisate. 3-(4-Hydroxyphenyl)pyruvate + Oxygen <=> Homogentisate + CO2 (R02521, EC 1.13.11.27). Catalysed by 4-hydroxyphenylpyruvate dioxygenase: hppD (KSS91_13320).
* L-Cysteine => [Enzyme]-S-sulfanylcysteine. [Enzyme]-cysteine + L-Cysteine <=> [Enzyme]-S-sulfanylcysteine + L-Alanine (R07460, EC 2.8.1.7). Catalysed by cysteine desulfurase: KSS91_05490, KSS91_08495.
* Reduced FMN => Dimethylbenzimidazole. Reduced FMN + Oxygen <=> Dimethylbenzimidazole + D-Erythrose 4-phosphate + H2O (R09083, EC 1.13.11.79). Catalysed by 5,6-dimethylbenzimidazole synthase: bluB (KSS91_20445).
* 7,8-Dihydrobiopterin => Tetrahydrobiopterin. Tetrahydrobiopterin + NADP+ <=> 7,8-Dihydrobiopterin + NADPH + H+ (R11765, EC 1.5.1.3). Catalysed by dihydrofolate reductase: KSS91_27350.
* THF-polyglutamate <=> THF-polyglutamate. ATP + THF-polyglutamate(n) + L-Glutamate <=> ADP + Orthophosphate + THF-polyglutamate(n+1) (R04241, EC 6.3.2.17). Catalysed by dihydrofolate synthase / folylpolyglutamate synthase: folC.

[Modules complete in this genome]
* Riboflavin biosynthesis, plants and bacteria, GTP => riboflavin/FMN/FAD (M00125)
* Tetrahydrofolate biosynthesis, GTP => THF (M00126)
* Adenine ribonucleotide biosynthesis, IMP => ADP,ATP (M00049)
* Pyrimidine ribonucleotide biosynthesis, UMP => UDP/UTP,CDP/CTP (M00052)
* NAD biosynthesis, aspartate => quinolinate => NAD (M00115)
* Ubiquinone biosynthesis, prokaryotes, chorismate (+ polyprenyl-PP) => ubiquinol (M00117)
* Glutathione biosynthesis, glutamate => glutathione (M00118)
* Pantothenate biosynthesis, valine/L-aspartate => pantothenate (M00119)
* Coenzyme A biosynthesis, pantothenate => CoA (M00120)
* Heme biosynthesis, plants and bacteria, glutamate => heme (M00121)
* Cobalamin biosynthesis, cobyrinate a,c-diamide => cobalamin (M00122)
* Biotin biosynthesis, pimeloyl-ACP/CoA => biotin (M00123)
* Pyridoxal phosphate biosynthesis, erythrose-4P => pyridoxal-P (M00124)
* Pimeloyl-ACP biosynthesis, BioC-BioH pathway, malonyl-ACP => pimeloyl-ACP (M00572)
* Siroheme biosynthesis, glutamyl-tRNA => siroheme (M00846)
* Lipoic acid biosynthesis, plants and bacteria, octanoyl-ACP => dihydrolipoyl-E2/H (M00881)
* Molybdenum cofactor biosynthesis, GTP => molybdenum cofactor (M00880)
